Metabolic pathways - Vespa crabro (European hornet) (part 1 of 9)
KEGG pathway vcrb01100
Organism: Vespa crabro (European hornet) (Eukaryotes > Animals > Insects > Hymenoptera)
Genes are placed on KEGG's reference pathway by orthology. The organism may not use every step.
Class: Pathway map

## Fatty acid biosynthesis, elongation (module M00083, complete in this genome)
1) Acetyl-[acyl-carrier protein] + Malonyl-[acyl-carrier protein] <=> Acetoacetyl-[acp]. Acetyl-[acyl-carrier protein] + Malonyl-[acyl-carrier protein] <=> Acetoacetyl-[acp] + CO2 + Acyl-carrier protein (R04355, EC 2.3.1.179, 2.3.1.85). Catalysed by fatty acid synthase, animal type: 124422755, 124423598, 124424757, 124424810, 124424978, FASN1 (124428953), 124430420, 124430421, 124430423, 124430451; 3-oxoacyl-[acyl-carrier-protein] synthase II: 124424878.
2) Acetoacetyl-[acp] <=> (3R)-3-Hydroxybutanoyl-[acyl-carrier protein]. (3R)-3-Hydroxybutanoyl-[acyl-carrier protein] + NADP+ <=> Acetoacetyl-[acp] + NADPH + H+ (R04533, EC 2.3.1.85). Catalysed by fatty acid synthase, animal type: 124422755, 124423598, 124424757, 124424810, 124424978, FASN1, 124430420, 124430421, 124430423, 124430451.
3) (3R)-3-Hydroxybutanoyl-[acyl-carrier protein] <=> But-2-enoyl-[acyl-carrier protein]. (3R)-3-Hydroxybutanoyl-[acyl-carrier protein] <=> But-2-enoyl-[acyl-carrier protein] + H2O (R04428, EC 2.3.1.85). Catalysed by fatty acid synthase, animal type: 124422755, 124423598, 124424757, 124424810, 124424978, FASN1, 124430420, 124430421, 124430423, 124430451.
4) But-2-enoyl-[acyl-carrier protein] <=> Butyryl-[acp]. Butyryl-[acp] + NADP+ <=> But-2-enoyl-[acyl-carrier protein] + NADPH + H+ (R04430, EC 2.3.1.85, 1.3.1.-). Catalysed by fatty acid synthase, animal type: 124422755, 124423598, 124424757, 124424810, 124424978, FASN1, 124430420, 124430421, 124430423, 124430451; mitochondrial enoyl-[acyl-carrier protein] reductase / trans-2-enoyl-CoA reductase: 124421596.
5) Butyryl-[acp] + Malonyl-[acyl-carrier protein] <=> 3-Oxohexanoyl-[acp]. Butyryl-[acp] + Malonyl-[acyl-carrier protein] <=> 3-Oxohexanoyl-[acp] + CO2 + Acyl-carrier protein (R04952, EC 2.3.1.179, 2.3.1.85). Catalysed by fatty acid synthase, animal type: 124422755, 124423598, 124424757, 124424810, 124424978, FASN1, 124430420, 124430421, 124430423, 124430451; 3-oxoacyl-[acyl-carrier-protein] synthase II: 124424878.
6) 3-Oxohexanoyl-[acp] <=> (3R)-3-Hydroxyhexanoyl-[acyl-carrier protein]. (3R)-3-Hydroxyhexanoyl-[acyl-carrier protein] + NADP+ <=> 3-Oxohexanoyl-[acp] + NADPH + H+ (R04953, EC 2.3.1.85). Catalysed by fatty acid synthase, animal type: 124422755, 124423598, 124424757, 124424810, 124424978, FASN1, 124430420, 124430421, 124430423, 124430451.
7) (3R)-3-Hydroxyhexanoyl-[acyl-carrier protein] <=> trans-Hex-2-enoyl-[acp]. (3R)-3-Hydroxyhexanoyl-[acyl-carrier protein] <=> trans-Hex-2-enoyl-[acp] + H2O (R04954, EC 2.3.1.85). Catalysed by fatty acid synthase, animal type: 124422755, 124423598, 124424757, 124424810, 124424978, FASN1, 124430420, 124430421, 124430423, 124430451.
8) trans-Hex-2-enoyl-[acp] <=> Hexanoyl-[acp]. Hexanoyl-[acp] + NADP+ <=> trans-Hex-2-enoyl-[acp] + NADPH + H+ (R04956, EC 2.3.1.85, 1.3.1.-). Catalysed by fatty acid synthase, animal type: 124422755, 124423598, 124424757, 124424810, 124424978, FASN1, 124430420, 124430421, 124430423, 124430451; mitochondrial enoyl-[acyl-carrier protein] reductase / trans-2-enoyl-CoA reductase: 124421596.
9) Hexanoyl-[acp] + Malonyl-[acyl-carrier protein] <=> 3-Oxooctanoyl-[acp]. Hexanoyl-[acp] + Malonyl-[acyl-carrier protein] <=> 3-Oxooctanoyl-[acp] + CO2 + Acyl-carrier protein (R04957, EC 2.3.1.179, 2.3.1.85). Catalysed by fatty acid synthase, animal type: 124422755, 124423598, 124424757, 124424810, 124424978, FASN1, 124430420, 124430421, 124430423, 124430451; 3-oxoacyl-[acyl-carrier-protein] synthase II: 124424878.
10) 3-Oxooctanoyl-[acp] <=> (3R)-3-Hydroxyoctanoyl-[acyl-carrier protein]. (3R)-3-Hydroxyoctanoyl-[acyl-carrier protein] + NADP+ <=> 3-Oxooctanoyl-[acp] + NADPH + H+ (R04536, EC 2.3.1.85). Catalysed by fatty acid synthase, animal type: 124422755, 124423598, 124424757, 124424810, 124424978, FASN1, 124430420, 124430421, 124430423, 124430451.
11) (3R)-3-Hydroxyoctanoyl-[acyl-carrier protein] <=> trans-Oct-2-enoyl-[acp]. (3R)-3-Hydroxyoctanoyl-[acyl-carrier protein] <=> trans-Oct-2-enoyl-[acp] + H2O (R04537, EC 2.3.1.85). Catalysed by fatty acid synthase, animal type: 124422755, 124423598, 124424757, 124424810, 124424978, FASN1, 124430420, 124430421, 124430423, 124430451.
12) trans-Oct-2-enoyl-[acp] <=> Octanoyl-[acp]. Octanoyl-[acp] + NADP+ <=> trans-Oct-2-enoyl-[acp] + NADPH + H+ (R04959, EC 2.3.1.85, 1.3.1.-). Catalysed by fatty acid synthase, animal type: 124422755, 124423598, 124424757, 124424810, 124424978, FASN1, 124430420, 124430421, 124430423, 124430451; mitochondrial enoyl-[acyl-carrier protein] reductase / trans-2-enoyl-CoA reductase: 124421596.
13) Octanoyl-[acp] + Malonyl-[acyl-carrier protein] <=> 3-Oxodecanoyl-[acp]. Octanoyl-[acp] + Malonyl-[acyl-carrier protein] <=> 3-Oxodecanoyl-[acp] + CO2 + Acyl-carrier protein (R04960, EC 2.3.1.179, 2.3.1.85). Catalysed by fatty acid synthase, animal type: 124422755, 124423598, 124424757, 124424810, 124424978, FASN1, 124430420, 124430421, 124430423, 124430451; 3-oxoacyl-[acyl-carrier-protein] synthase II: 124424878.
14) 3-Oxodecanoyl-[acp] <=> (3R)-3-Hydroxydecanoyl-[acyl-carrier protein]. (3R)-3-Hydroxydecanoyl-[acyl-carrier protein] + NADP+ <=> 3-Oxodecanoyl-[acp] + NADPH (R04534, EC 2.3.1.85). Catalysed by fatty acid synthase, animal type: 124422755, 124423598, 124424757, 124424810, 124424978, FASN1, 124430420, 124430421, 124430423, 124430451.
15) (3R)-3-Hydroxydecanoyl-[acyl-carrier protein] <=> trans-Dec-2-enoyl-[acp]. (3R)-3-Hydroxydecanoyl-[acyl-carrier protein] <=> trans-Dec-2-enoyl-[acp] + H2O (R04535, EC 2.3.1.85). Catalysed by fatty acid synthase, animal type: 124422755, 124423598, 124424757, 124424810, 124424978, FASN1, 124430420, 124430421, 124430423, 124430451.
16) trans-Dec-2-enoyl-[acp] <=> Decanoyl-[acp]. Decanoyl-[acp] + NADP+ <=> trans-Dec-2-enoyl-[acp] + NADPH + H+ (R04962, EC 2.3.1.85, 1.3.1.-). Catalysed by fatty acid synthase, animal type: 124422755, 124423598, 124424757, 124424810, 124424978, FASN1, 124430420, 124430421, 124430423, 124430451; mitochondrial enoyl-[acyl-carrier protein] reductase / trans-2-enoyl-CoA reductase: 124421596.
17) Decanoyl-[acp] + Malonyl-[acyl-carrier protein] <=> 3-Oxododecanoyl-[acp]. Decanoyl-[acp] + Malonyl-[acyl-carrier protein] <=> 3-Oxododecanoyl-[acp] + CO2 + Acyl-carrier protein (R04963, EC 2.3.1.179, 2.3.1.85). Catalysed by fatty acid synthase, animal type: 124422755, 124423598, 124424757, 124424810, 124424978, FASN1, 124430420, 124430421, 124430423, 124430451; 3-oxoacyl-[acyl-carrier-protein] synthase II: 124424878.
18) 3-Oxododecanoyl-[acp] <=> (3R)-3-Hydroxydodecanoyl-[acyl-carrier protein]. (3R)-3-Hydroxydodecanoyl-[acyl-carrier protein] + NADP+ <=> 3-Oxododecanoyl-[acp] + NADPH + H+ (R04964, EC 2.3.1.85). Catalysed by fatty acid synthase, animal type: 124422755, 124423598, 124424757, 124424810, 124424978, FASN1, 124430420, 124430421, 124430423, 124430451.
19) (3R)-3-Hydroxydodecanoyl-[acyl-carrier protein] <=> trans-Dodec-2-enoyl-[acp]. (3R)-3-Hydroxydodecanoyl-[acyl-carrier protein] <=> trans-Dodec-2-enoyl-[acp] + H2O (R04965, EC 2.3.1.85). Catalysed by fatty acid synthase, animal type: 124422755, 124423598, 124424757, 124424810, 124424978, FASN1, 124430420, 124430421, 124430423, 124430451.
20) trans-Dodec-2-enoyl-[acp] <=> Dodecanoyl-[acyl-carrier protein]. Dodecanoyl-[acyl-carrier protein] + NADP+ <=> trans-Dodec-2-enoyl-[acp] + NADPH + H+ (R04725, EC 2.3.1.85, 1.3.1.-). Catalysed by fatty acid synthase, animal type: 124422755, 124423598, 124424757, 124424810, 124424978, FASN1, 124430420, 124430421, 124430423, 124430451; mitochondrial enoyl-[acyl-carrier protein] reductase / trans-2-enoyl-CoA reductase: 124421596.
21) Dodecanoyl-[acyl-carrier protein] + Malonyl-[acyl-carrier protein] <=> 3-Oxotetradecanoyl-[acp]. Dodecanoyl-[acyl-carrier protein] + Malonyl-[acyl-carrier protein] <=> 3-Oxotetradecanoyl-[acp] + CO2 + Acyl-carrier protein (R04726, EC 2.3.1.179, 2.3.1.85). Catalysed by fatty acid synthase, animal type: 124422755, 124423598, 124424757, 124424810, 124424978, FASN1, 124430420, 124430421, 124430423, 124430451; 3-oxoacyl-[acyl-carrier-protein] synthase II: 124424878.
22) 3-Oxotetradecanoyl-[acp] <=> (3R)-3-Hydroxytetradecanoyl-[acyl-carrier protein]. (3R)-3-Hydroxytetradecanoyl-[acyl-carrier protein] + NADP+ <=> 3-Oxotetradecanoyl-[acp] + NADPH + H+ (R04566, EC 2.3.1.85). Catalysed by fatty acid synthase, animal type: 124422755, 124423598, 124424757, 124424810, 124424978, FASN1, 124430420, 124430421, 124430423, 124430451.
23) (3R)-3-Hydroxytetradecanoyl-[acyl-carrier protein] <=> trans-Tetradec-2-enoyl-[acp]. (3R)-3-Hydroxytetradecanoyl-[acyl-carrier protein] <=> trans-Tetradec-2-enoyl-[acp] + H2O (R04568, EC 2.3.1.85). Catalysed by fatty acid synthase, animal type: 124422755, 124423598, 124424757, 124424810, 124424978, FASN1, 124430420, 124430421, 124430423, 124430451.
24) trans-Tetradec-2-enoyl-[acp] <=> Tetradecanoyl-[acp]. Tetradecanoyl-[acp] + NADP+ <=> trans-Tetradec-2-enoyl-[acp] + NADPH + H+ (R04967, EC 2.3.1.85, 1.3.1.-). Catalysed by fatty acid synthase, animal type: 124422755, 124423598, 124424757, 124424810, 124424978, FASN1, 124430420, 124430421, 124430423, 124430451; mitochondrial enoyl-[acyl-carrier protein] reductase / trans-2-enoyl-CoA reductase: 124421596.
25) Tetradecanoyl-[acp] + Malonyl-[acyl-carrier protein] <=> 3-Oxohexadecanoyl-[acp]. Tetradecanoyl-[acp] + Malonyl-[acyl-carrier protein] <=> 3-Oxohexadecanoyl-[acp] + CO2 + Acyl-carrier protein (R04968, EC 2.3.1.179, 2.3.1.85). Catalysed by fatty acid synthase, animal type: 124422755, 124423598, 124424757, 124424810, 124424978, FASN1, 124430420, 124430421, 124430423, 124430451; 3-oxoacyl-[acyl-carrier-protein] synthase II: 124424878.
26) 3-Oxohexadecanoyl-[acp] <=> (3R)-3-Hydroxypalmitoyl-[acyl-carrier protein]. (3R)-3-Hydroxypalmitoyl-[acyl-carrier protein] + NADP+ <=> 3-Oxohexadecanoyl-[acp] + NADPH + H+ (R04543, EC 2.3.1.85). Catalysed by fatty acid synthase, animal type: 124422755, 124423598, 124424757, 124424810, 124424978, FASN1, 124430420, 124430421, 124430423, 124430451.
27) (3R)-3-Hydroxypalmitoyl-[acyl-carrier protein] <=> trans-Hexadec-2-enoyl-[acp]. (3R)-3-Hydroxypalmitoyl-[acyl-carrier protein] <=> trans-Hexadec-2-enoyl-[acp] + H2O (R04544, EC 2.3.1.85). Catalysed by fatty acid synthase, animal type: 124422755, 124423598, 124424757, 124424810, 124424978, FASN1, 124430420, 124430421, 124430423, 124430451.
28) trans-Hexadec-2-enoyl-[acp] <=> Hexadecanoyl-[acp]. Hexadecanoyl-[acp] + NADP+ <=> trans-Hexadec-2-enoyl-[acp] + NADPH + H+ (R04970, EC 2.3.1.85, 1.3.1.-). Catalysed by fatty acid synthase, animal type: 124422755, 124423598, 124424757, 124424810, 124424978, FASN1, 124430420, 124430421, 124430423, 124430451; mitochondrial enoyl-[acyl-carrier protein] reductase / trans-2-enoyl-CoA reductase: 124421596.

## beta-Oxidation (module M00087, complete in this genome)
1) Palmitoyl-CoA <=> trans-Hexadec-2-enoyl-CoA. Palmitoyl-CoA + FAD <=> trans-Hexadec-2-enoyl-CoA + FADH2 (R01279, EC 1.3.8.7, 1.3.8.9). Catalysed by acyl-CoA dehydrogenase: Mcad (124429500); very long chain acyl-CoA dehydrogenase: Acadvl (124432788).
2) trans-Hexadec-2-enoyl-CoA <=> (S)-3-Hydroxyhexadecanoyl-CoA. (S)-3-Hydroxyhexadecanoyl-CoA <=> trans-Hexadec-2-enoyl-CoA + H2O (R04738, EC 4.2.1.17). Catalysed by enoyl-CoA hydratase: Echs1 (124427861); enoyl-CoA hydratase / long-chain 3-hydroxyacyl-CoA dehydrogenase: Mtpalpha (124422770).
3) (S)-3-Hydroxyhexadecanoyl-CoA <=> 3-Oxopalmitoyl-CoA. (S)-3-Hydroxyhexadecanoyl-CoA + NAD+ <=> 3-Oxopalmitoyl-CoA + NADH + H+ (R04737, EC 1.1.1.211). Catalysed by enoyl-CoA hydratase / long-chain 3-hydroxyacyl-CoA dehydrogenase: Mtpalpha.
4) 3-Oxopalmitoyl-CoA <=> Tetradecanoyl-CoA + Acetyl-CoA. Tetradecanoyl-CoA + Acetyl-CoA <=> CoA + 3-Oxopalmitoyl-CoA (R03991, EC 2.3.1.16). Catalysed by acetyl-CoA acyltransferase 2: yip2 (124431528); acetyl-CoA acyltransferase: Mtpbeta (124427594).
5) Tetradecanoyl-CoA <=> trans-Tetradec-2-enoyl-CoA. Tetradecanoyl-CoA + FAD <=> trans-Tetradec-2-enoyl-CoA + FADH2 (R03990, EC 1.3.8.7, 1.3.8.9). Catalysed by acyl-CoA dehydrogenase: Mcad; very long chain acyl-CoA dehydrogenase: Acadvl.
6) trans-Tetradec-2-enoyl-CoA <=> (S)-3-Hydroxytetradecanoyl-CoA. (S)-3-Hydroxytetradecanoyl-CoA <=> trans-Tetradec-2-enoyl-CoA + H2O (R04740, EC 4.2.1.17). Catalysed by enoyl-CoA hydratase: Echs1; enoyl-CoA hydratase / long-chain 3-hydroxyacyl-CoA dehydrogenase: Mtpalpha.
7) (S)-3-Hydroxytetradecanoyl-CoA <=> 3-Oxotetradecanoyl-CoA. (S)-3-Hydroxytetradecanoyl-CoA + NAD+ <=> 3-Oxotetradecanoyl-CoA + NADH (R04739, EC 1.1.1.211). Catalysed by enoyl-CoA hydratase / long-chain 3-hydroxyacyl-CoA dehydrogenase: Mtpalpha.
8) 3-Oxotetradecanoyl-CoA <=> Lauroyl-CoA + Acetyl-CoA. Lauroyl-CoA + Acetyl-CoA <=> CoA + 3-Oxotetradecanoyl-CoA (R03858, EC 2.3.1.16). Catalysed by acetyl-CoA acyltransferase 2: yip2; acetyl-CoA acyltransferase: Mtpbeta.
9) Lauroyl-CoA <=> 2-trans-Dodecenoyl-CoA. Lauroyl-CoA + FAD <=> 2-trans-Dodecenoyl-CoA + FADH2 (R03857, EC 1.3.8.7). Catalysed by acyl-CoA dehydrogenase: Mcad.
10) 2-trans-Dodecenoyl-CoA <=> (S)-3-Hydroxydodecanoyl-CoA. (S)-3-Hydroxydodecanoyl-CoA <=> 2-trans-Dodecenoyl-CoA + H2O (R04170, EC 4.2.1.17). Catalysed by enoyl-CoA hydratase: Echs1; enoyl-CoA hydratase / long-chain 3-hydroxyacyl-CoA dehydrogenase: Mtpalpha.
11) (S)-3-Hydroxydodecanoyl-CoA <=> 3-Oxododecanoyl-CoA. (S)-3-Hydroxydodecanoyl-CoA + NAD+ <=> 3-Oxododecanoyl-CoA + NADH + H+ (R04741, EC 1.1.1.211). Catalysed by enoyl-CoA hydratase / long-chain 3-hydroxyacyl-CoA dehydrogenase: Mtpalpha.
12) 3-Oxododecanoyl-CoA <=> Decanoyl-CoA + Acetyl-CoA. Decanoyl-CoA + Acetyl-CoA <=> CoA + 3-Oxododecanoyl-CoA (R04742, EC 2.3.1.16). Catalysed by acetyl-CoA acyltransferase 2: yip2; acetyl-CoA acyltransferase: Mtpbeta.
13) Decanoyl-CoA <=> trans-Dec-2-enoyl-CoA. Decanoyl-CoA + FAD <=> trans-Dec-2-enoyl-CoA + FADH2 (R04754, EC 1.3.8.7). Catalysed by acyl-CoA dehydrogenase: Mcad.
14) trans-Dec-2-enoyl-CoA <=> (S)-Hydroxydecanoyl-CoA. (S)-Hydroxydecanoyl-CoA <=> trans-Dec-2-enoyl-CoA + H2O (R04744, EC 4.2.1.17). Catalysed by enoyl-CoA hydratase: Echs1; enoyl-CoA hydratase / long-chain 3-hydroxyacyl-CoA dehydrogenase: Mtpalpha.
15) (S)-Hydroxydecanoyl-CoA <=> 3-Oxodecanoyl-CoA. (S)-Hydroxydecanoyl-CoA + NAD+ <=> 3-Oxodecanoyl-CoA + NADH + H+ (R04743, EC 1.1.1.211). Catalysed by enoyl-CoA hydratase / long-chain 3-hydroxyacyl-CoA dehydrogenase: Mtpalpha.
16) 3-Oxodecanoyl-CoA <=> Octanoyl-CoA + Acetyl-CoA. Octanoyl-CoA + Acetyl-CoA <=> CoA + 3-Oxodecanoyl-CoA (R03778, EC 2.3.1.16). Catalysed by acetyl-CoA acyltransferase 2: yip2; acetyl-CoA acyltransferase: Mtpbeta.
17) Octanoyl-CoA <=> trans-Oct-2-enoyl-CoA. Octanoyl-CoA + FAD <=> trans-Oct-2-enoyl-CoA + FADH2 (R03777, EC 1.3.8.7). Catalysed by acyl-CoA dehydrogenase: Mcad.
18) trans-Oct-2-enoyl-CoA <=> (S)-3-Hydroxyoctanoyl-CoA. (S)-3-Hydroxyoctanoyl-CoA <=> trans-Oct-2-enoyl-CoA + H2O (R04746, EC 4.2.1.17). Catalysed by enoyl-CoA hydratase: Echs1; enoyl-CoA hydratase / long-chain 3-hydroxyacyl-CoA dehydrogenase: Mtpalpha.
19) (S)-3-Hydroxyoctanoyl-CoA <=> 3-Oxooctanoyl-CoA. (S)-3-Hydroxyoctanoyl-CoA + NAD+ <=> 3-Oxooctanoyl-CoA + NADH + H+ (R04745, EC 1.1.1.211). Catalysed by enoyl-CoA hydratase / long-chain 3-hydroxyacyl-CoA dehydrogenase: Mtpalpha.
20) 3-Oxooctanoyl-CoA <=> Hexanoyl-CoA + Acetyl-CoA. Hexanoyl-CoA + Acetyl-CoA <=> CoA + 3-Oxooctanoyl-CoA (R04747, EC 2.3.1.16). Catalysed by acetyl-CoA acyltransferase 2: yip2; acetyl-CoA acyltransferase: Mtpbeta.
21) Hexanoyl-CoA <=> trans-Hex-2-enoyl-CoA. Hexanoyl-CoA + FAD <=> trans-Hex-2-enoyl-CoA + FADH2 (R04751, EC 1.3.8.1, 1.3.8.5, 1.3.8.7). Catalysed by butyryl-CoA dehydrogenase: Arc42 (124423637); acyl-CoA dehydrogenase: Mcad; short-chain 2-methylacyl-CoA dehydrogenase: 124431891.
22) trans-Hex-2-enoyl-CoA <=> (S)-Hydroxyhexanoyl-CoA. (S)-Hydroxyhexanoyl-CoA <=> trans-Hex-2-enoyl-CoA + H2O (R04749, EC 4.2.1.17). Catalysed by enoyl-CoA hydratase: Echs1; enoyl-CoA hydratase / long-chain 3-hydroxyacyl-CoA dehydrogenase: Mtpalpha.
23) (S)-Hydroxyhexanoyl-CoA <=> 3-Oxohexanoyl-CoA. (S)-Hydroxyhexanoyl-CoA + NAD+ <=> 3-Oxohexanoyl-CoA + NADH + H+ (R04748, EC 1.1.1.211). Catalysed by enoyl-CoA hydratase / long-chain 3-hydroxyacyl-CoA dehydrogenase: Mtpalpha.
24) 3-Oxohexanoyl-CoA <=> Butanoyl-CoA + Acetyl-CoA. Acetyl-CoA + Butanoyl-CoA <=> CoA + 3-Oxohexanoyl-CoA (R01177, EC 2.3.1.16, 2.3.1.9). Catalysed by acetyl-CoA C-acetyltransferase: Acat1 (124431496), Acat2 (124432997); acetyl-CoA acyltransferase 2: yip2; acetyl-CoA acyltransferase: Mtpbeta.
25) Butanoyl-CoA <=> Crotonoyl-CoA. Butanoyl-CoA + FAD <=> FADH2 + Crotonoyl-CoA (R01175, EC 1.3.8.1, 1.3.8.7). Catalysed by butyryl-CoA dehydrogenase: Arc42; acyl-CoA dehydrogenase: Mcad; short-chain 2-methylacyl-CoA dehydrogenase: 124431891.
26) Crotonoyl-CoA <=> (S)-3-Hydroxybutanoyl-CoA. (S)-3-Hydroxybutanoyl-CoA <=> Crotonoyl-CoA + H2O (R03026, EC 4.2.1.17). Catalysed by enoyl-CoA hydratase: Echs1; enoyl-CoA hydratase / long-chain 3-hydroxyacyl-CoA dehydrogenase: Mtpalpha.
27) (S)-3-Hydroxybutanoyl-CoA <=> Acetoacetyl-CoA. Reaction R01975. No gene is listed for this step.
28) Acetoacetyl-CoA <=> Acetyl-CoA. 2 Acetyl-CoA <=> CoA + Acetoacetyl-CoA (R00238, EC 2.3.1.16, 2.3.1.9). Catalysed by acetyl-CoA C-acetyltransferase: Acat1, Acat2; acetyl-CoA acyltransferase 2: yip2; acetyl-CoA acyltransferase: Mtpbeta.

## Fatty acid elongation in mitochondria (module M00085, complete in this genome)
1) Acyl-CoA + Acetyl-CoA => 3-Oxoacyl-CoA. Acyl-CoA + Acetyl-CoA <=> CoA + 3-Oxoacyl-CoA (R00391, EC 2.3.1.16). Catalysed by acetyl-CoA acyltransferase 2: yip2; acetyl-CoA acyltransferase: Mtpbeta.
2) 3-Oxoacyl-CoA => (3S)-3-Hydroxyacyl-CoA. (3S)-3-Hydroxyacyl-CoA + NAD+ <=> 3-Oxoacyl-CoA + NADH + H+ (R01778, EC 1.1.1.211). Catalysed by enoyl-CoA hydratase / long-chain 3-hydroxyacyl-CoA dehydrogenase: Mtpalpha.
3) (3S)-3-Hydroxyacyl-CoA => trans-2,3-Dehydroacyl-CoA. (3S)-3-Hydroxyacyl-CoA <=> trans-2,3-Dehydroacyl-CoA + H2O (R02685, EC 4.2.1.17). Catalysed by enoyl-CoA hydratase: Echs1; enoyl-CoA hydratase / long-chain 3-hydroxyacyl-CoA dehydrogenase: Mtpalpha.
4) trans-2,3-Dehydroacyl-CoA => Acyl-CoA. Acyl-CoA + NADP+ <=> trans-2,3-Dehydroacyl-CoA + NADPH + H+ (R07162, EC 1.3.1.38). Catalysed by mitochondrial enoyl-[acyl-carrier protein] reductase / trans-2-enoyl-CoA reductase: 124421596.
5) From the substrate of step 1: Butanoyl-CoA + Acetyl-CoA <=> 3-Oxohexanoyl-CoA. Reaction R01177 (Acat1, Acat2, yip2, Mtpbeta), as in step 24 of module M00087.
6) 3-Oxohexanoyl-CoA <=> (S)-Hydroxyhexanoyl-CoA. Reaction R04748 (Mtpalpha), as in step 23 of module M00087.
7) (S)-Hydroxyhexanoyl-CoA <=> trans-Hex-2-enoyl-CoA. Reaction R04749 (Echs1, Mtpalpha), as in step 22 of module M00087.
8) trans-Hex-2-enoyl-CoA <=> Hexanoyl-CoA. trans-Hex-2-enoyl-CoA + NADPH + H+ <=> Hexanoyl-CoA + NADP+ (R06985, EC 1.3.1.38). Catalysed by mitochondrial enoyl-[acyl-carrier protein] reductase / trans-2-enoyl-CoA reductase: 124421596.
9) Hexanoyl-CoA + Acetyl-CoA <=> 3-Oxooctanoyl-CoA. Reaction R04747 (yip2, Mtpbeta), as in step 20 of module M00087.
10) 3-Oxooctanoyl-CoA <=> (S)-3-Hydroxyoctanoyl-CoA. Reaction R04745 (Mtpalpha), as in step 19 of module M00087.
11) (S)-3-Hydroxyoctanoyl-CoA <=> trans-Oct-2-enoyl-CoA. Reaction R04746 (Echs1, Mtpalpha), as in step 18 of module M00087.
12) trans-Oct-2-enoyl-CoA <=> Octanoyl-CoA. Octanoyl-CoA + NADP+ <=> trans-Oct-2-enoyl-CoA + NADPH + H+ (R03776, EC 1.3.1.38). Catalysed by mitochondrial enoyl-[acyl-carrier protein] reductase / trans-2-enoyl-CoA reductase: 124421596.
13) Octanoyl-CoA + Acetyl-CoA <=> 3-Oxodecanoyl-CoA. Reaction R03778 (yip2, Mtpbeta), as in step 16 of module M00087.
14) 3-Oxodecanoyl-CoA <=> (S)-Hydroxydecanoyl-CoA. Reaction R04743 (Mtpalpha), as in step 15 of module M00087.
15) (S)-Hydroxydecanoyl-CoA <=> trans-Dec-2-enoyl-CoA. Reaction R04744 (Echs1, Mtpalpha), as in step 14 of module M00087.
16) trans-Dec-2-enoyl-CoA <=> Decanoyl-CoA. Decanoyl-CoA + NADP+ <=> trans-Dec-2-enoyl-CoA + NADPH + H+ (R04753, EC 1.3.1.38). Catalysed by mitochondrial enoyl-[acyl-carrier protein] reductase / trans-2-enoyl-CoA reductase: 124421596.
17) Decanoyl-CoA + Acetyl-CoA <=> 3-Oxododecanoyl-CoA. Reaction R04742 (yip2, Mtpbeta), as in step 12 of module M00087.
18) 3-Oxododecanoyl-CoA <=> (S)-3-Hydroxydodecanoyl-CoA. Reaction R04741 (Mtpalpha), as in step 11 of module M00087.
19) (S)-3-Hydroxydodecanoyl-CoA <=> 2-trans-Dodecenoyl-CoA. Reaction R04170 (Echs1, Mtpalpha), as in step 10 of module M00087.
20) 2-trans-Dodecenoyl-CoA <=> Lauroyl-CoA. Lauroyl-CoA + NADP+ <=> 2-trans-Dodecenoyl-CoA + NADPH + H+ (R03856, EC 1.3.1.38). Catalysed by mitochondrial enoyl-[acyl-carrier protein] reductase / trans-2-enoyl-CoA reductase: 124421596.
21) Lauroyl-CoA + Acetyl-CoA <=> 3-Oxotetradecanoyl-CoA. Reaction R03858 (yip2, Mtpbeta), as in step 8 of module M00087.
22) 3-Oxotetradecanoyl-CoA <=> (S)-3-Hydroxytetradecanoyl-CoA. Reaction R04739 (Mtpalpha), as in step 7 of module M00087.
23) (S)-3-Hydroxytetradecanoyl-CoA <=> trans-Tetradec-2-enoyl-CoA. Reaction R04740 (Echs1, Mtpalpha), as in step 6 of module M00087.
24) trans-Tetradec-2-enoyl-CoA <=> Tetradecanoyl-CoA. Tetradecanoyl-CoA + NADP+ <=> trans-Tetradec-2-enoyl-CoA + NADPH + H+ (R03989, EC 1.3.1.38). Catalysed by mitochondrial enoyl-[acyl-carrier protein] reductase / trans-2-enoyl-CoA reductase: 124421596.
25) Tetradecanoyl-CoA + Acetyl-CoA <=> 3-Oxopalmitoyl-CoA. Reaction R03991 (yip2, Mtpbeta), as in step 4 of module M00087.
26) 3-Oxopalmitoyl-CoA <=> (S)-3-Hydroxyhexadecanoyl-CoA. Reaction R04737 (Mtpalpha), as in step 3 of module M00087.
27) (S)-3-Hydroxyhexadecanoyl-CoA <=> trans-Hexadec-2-enoyl-CoA. Reaction R04738 (Echs1, Mtpalpha), as in step 2 of module M00087.
28) trans-Hexadec-2-enoyl-CoA <=> Palmitoyl-CoA. Palmitoyl-CoA + NADP+ <=> trans-Hexadec-2-enoyl-CoA + NADPH + H+ (R01278, EC 1.3.1.38). Catalysed by mitochondrial enoyl-[acyl-carrier protein] reductase / trans-2-enoyl-CoA reductase: 124421596.

## N-glycan precursor biosynthesis (module M00055, complete in this genome)
1) Dolichyl phosphate <=> N-Acetyl-D-glucosaminyldiphosphodolichol. UDP-N-acetyl-alpha-D-glucosamine + Dolichyl phosphate <=> UMP + N-Acetyl-D-glucosaminyldiphosphodolichol (R05969, EC 2.7.8.15). Catalysed by UDP-N-acetylglucosamine--dolichyl-phosphate N-acetylglucosaminephosphotransferase: Alg7 (124423002).
2) N-Acetyl-D-glucosaminyldiphosphodolichol <=> N,N'-Chitobiosyldiphosphodolichol. UDP-N-acetyl-D-glucosamine + N-Acetyl-D-glucosaminyldiphosphodolichol <=> UDP + N,N'-Chitobiosyldiphosphodolichol (R05970, EC 2.4.1.141). Catalysed by beta-1,4-N-acetylglucosaminyltransferase: Alg13 (124428126); beta-1,4-N-acetylglucosaminyltransferase: Alg14 (124430952).
3) N,N'-Chitobiosyldiphosphodolichol <=> (GlcNAc)2 (Man)1 (PP-Dol)1. GDP-D-mannose + N,N'-Chitobiosyldiphosphodolichol <=> GDP + G00003 (R05972, EC 2.4.1.142). Catalysed by beta-1,4-mannosyltransferase: 124424885.
4) (GlcNAc)2 (Man)1 (PP-Dol)1 <=> (GlcNAc)2 (Man)2 (PP-Dol)1. GDP-D-mannose + G00003 <=> GDP + G00004 (R05973, EC 2.4.1.132). Catalysed by alpha-1,3/alpha-1,6-mannosyltransferase: Alg2 (124424519).
5) (GlcNAc)2 (Man)2 (PP-Dol)1 <=> (GlcNAc)2 (Man)3 (PP-Dol)1. GDP-D-mannose + G00004 <=> GDP + G00005 (R06238, EC 2.4.1.257). Catalysed by alpha-1,3/alpha-1,6-mannosyltransferase: Alg2.
6) (GlcNAc)2 (Man)3 (PP-Dol)1 <=> (GlcNAc)2 (Man)4 (PP-Dol)1. G00005 + GDP-D-mannose <=> G10526 + GDP (R06127, EC 2.4.1.131). Catalysed by alpha-1,2-mannosyltransferase: Alg11 (124424068).
7) (GlcNAc)2 (Man)4 (PP-Dol)1 <=> (GlcNAc)2 (Man)5 (PP-Dol)1. G10526 + GDP-D-mannose <=> G00006 + GDP (R06128, EC 2.4.1.131). Catalysed by alpha-1,2-mannosyltransferase: Alg11.
8) (GlcNAc)2 (Man)5 (PP-Dol)1 <=> (GlcNAc)2 (Man)6 (PP-Dol)1. Dolichyl phosphate D-mannose + G00006 <=> Dolichyl phosphate + G10595 (R06258, EC 2.4.1.258). Catalysed by alpha-1,3-mannosyltransferase: Alg3 (124424123).
9) (GlcNAc)2 (Man)6 (PP-Dol)1 <=> (GlcNAc)2 (Man)7 (PP-Dol)1. Dolichyl phosphate D-mannose + G10595 <=> Dolichyl phosphate + G10596 (R06259, EC 2.4.1.259). Catalysed by alpha-1,2-mannosyltransferase: Alg9 (124427819).
10) (GlcNAc)2 (Man)7 (PP-Dol)1 <=> (GlcNAc)2 (Man)8 (PP-Dol)1. Dolichyl phosphate D-mannose + G10596 <=> Dolichyl phosphate + G10597 (R06260, EC 2.4.1.260). Catalysed by alpha-1,6-mannosyltransferase: Alg12 (124426056).
11) (GlcNAc)2 (Man)8 (PP-Dol)1 <=> (GlcNAc)2 (Man)9 (PP-Dol)1. Dolichyl phosphate D-mannose + G10597 <=> Dolichyl phosphate + G00007 (R06261, EC 2.4.1.261). Catalysed by alpha-1,2-mannosyltransferase: Alg9.
12) From the substrate of step 1: Dolichyl phosphate <=> Dolichyl beta-D-glucosyl phosphate. UDP-glucose + Dolichyl phosphate <=> UDP + Dolichyl beta-D-glucosyl phosphate (R01005, EC 2.4.1.117). Catalysed by dolichyl-phosphate beta-glucosyltransferase: wol (124425698).
13) Dolichyl beta-D-glucosyl phosphate + (GlcNAc)2 (Man)9 (PP-Dol)1 <=> (Glc)1 (GlcNAc)2 (Man)9 (PP-Dol)1. Dolichyl D-glucosyl phosphate + G00007 <=> Dolichyl phosphate + G10598 (R06262, EC 2.4.1.267). Catalysed by alpha-1,3-glucosyltransferase: 124429929.
14) (Glc)1 (GlcNAc)2 (Man)9 (PP-Dol)1 <=> (Glc)2 (GlcNAc)2 (Man)9 (PP-Dol)1. Dolichyl D-glucosyl phosphate + G10598 <=> Dolichyl phosphate + G10599 (R06263, EC 2.4.1.265). Catalysed by alpha-1,3-glucosyltransferase: xit (124432243).
15) (Glc)2 (GlcNAc)2 (Man)9 (PP-Dol)1 <=> (Glc)3 (GlcNAc)2 (Man)9 (PP-Dol)1. Dolichyl D-glucosyl phosphate + G10599 <=> Dolichyl phosphate + G00008 (R06264, EC 2.4.1.256). Catalysed by alpha-1,2-glucosyltransferase: Alg10 (124424419).

## Citrate cycle (TCA cycle, Krebs cycle) (module M00009, complete in this genome)
1) Acetyl-CoA + Oxaloacetate <=> Citrate. Citrate + CoA <=> Acetyl-CoA + H2O + Oxaloacetate (R00351, EC 2.3.3.1). Catalysed by citrate synthase: kdn (124422977), 124424463.
2) Citrate <=> Isocitrate. Citrate <=> cis-Aconitate + H2O (R01325, EC 4.2.1.3). Catalysed by aconitate hydratase: 124425175, 124431693. Then: Isocitrate <=> cis-Aconitate + H2O (R01900, EC 4.2.1.3). Catalysed by aconitate hydratase: 124425175, 124431693. Alternatively: Citrate <=> Isocitrate (R01324, EC 4.2.1.3). Catalysed by aconitate hydratase: 124425175, 124431693.
3) Isocitrate <=> 2-Oxoglutarate. Isocitrate + NADP+ <=> Oxalosuccinate + NADPH + H+ (R01899, EC 1.1.1.42). Catalysed by isocitrate dehydrogenase: Idh (124427065). Then: Oxalosuccinate <=> 2-Oxoglutarate + CO2 (R00268, EC 1.1.1.42). Catalysed by isocitrate dehydrogenase: Idh. Alternatively: Isocitrate + NADP+ <=> 2-Oxoglutarate + CO2 + NADPH + H+ (R00267, EC 1.1.1.42). Catalysed by isocitrate dehydrogenase: Idh. Alternatively: Isocitrate + NAD+ <=> 2-Oxoglutarate + CO2 + NADH + H+ (R00709, EC 1.1.1.41). Catalysed by isocitrate dehydrogenase (NAD+): Idh3a (124427738), Idh3g (124430175), Idh3b (124431349).
4) 2-Oxoglutarate + Enzyme N6-(lipoyl)lysine => [Dihydrolipoyllysine-residue succinyltransferase] S-succinyldihydrolipoyllysine. 2-Oxoglutarate + Thiamin diphosphate <=> 3-Carboxy-1-hydroxypropyl-ThPP + CO2 (R00621, EC 1.2.4.2). Catalysed by 2-oxoglutarate dehydrogenase E1 component: Nc73EF (124423557), 124424990. Then: 3-Carboxy-1-hydroxypropyl-ThPP + Enzyme N6-(lipoyl)lysine <=> [Dihydrolipoyllysine-residue succinyltransferase] S-succinyldihydrolipoyllysine + Thiamin diphosphate (R03316, EC 1.2.4.2). Catalysed by 2-oxoglutarate dehydrogenase E1 component: Nc73EF, 124424990. Alternatively: 2-Oxoglutarate + Enzyme N6-(lipoyl)lysine <=> [Dihydrolipoyllysine-residue succinyltransferase] S-succinyldihydrolipoyllysine + CO2 (R01700, EC 1.2.4.2). Catalysed by 2-oxoglutarate dehydrogenase E1 component: Nc73EF, 124424990.
5) [Dihydrolipoyllysine-residue succinyltransferase] S-succinyldihydrolipoyllysine => Succinyl-CoA + Enzyme N6-(dihydrolipoyl)lysine. Succinyl-CoA + Enzyme N6-(dihydrolipoyl)lysine <=> CoA + [Dihydrolipoyllysine-residue succinyltransferase] S-succinyldihydrolipoyllysine (R02570, EC 2.3.1.61). Catalysed by 2-oxoglutarate dehydrogenase E2 component (dihydrolipoamide succinyltransferase): 124428966.
6) Enzyme N6-(dihydrolipoyl)lysine <=> Enzyme N6-(lipoyl)lysine. Enzyme N6-(dihydrolipoyl)lysine + NAD+ <=> Enzyme N6-(lipoyl)lysine + NADH + H+ (R07618, EC 1.8.1.4). Catalysed by dihydrolipoyl dehydrogenase: 124428512.
7) Succinyl-CoA <=> Succinate. GTP + Succinate + CoA <=> GDP + Orthophosphate + Succinyl-CoA (R00432, EC 6.2.1.4). Catalysed by succinyl-CoA synthetase alpha subunit: Scsalpha1 (124428132); succinyl-CoA synthetase beta subunit: ScsbetaG (124425920), ScsbetaA (124432016). Alternatively: ITP + Succinate + CoA <=> IDP + Orthophosphate + Succinyl-CoA (R00727, EC 6.2.1.4). Catalysed by succinyl-CoA synthetase alpha subunit: Scsalpha1; succinyl-CoA synthetase beta subunit: ScsbetaG, ScsbetaA.
8) Succinate <=> Fumarate. Quinone + Succinate <=> Hydroquinone + Fumarate (R02164, EC 1.3.5.1). Catalysed by succinate dehydrogenase (ubiquinone) flavoprotein subunit: SdhA (124429820), 124429831; succinate dehydrogenase (ubiquinone) iron-sulfur subunit: 124422491, SdhB (124425234); succinate dehydrogenase (ubiquinone) cytochrome b560 subunit: 124423536; succinate dehydrogenase (ubiquinone) membrane anchor subunit: SdhD (124424473).
9) Fumarate <=> (S)-Malate. (S)-Malate <=> Fumarate + H2O (R01082, EC 4.2.1.2). Catalysed by fumarate hydratase, class II: 124428817.
